Arginine and proline metabolism in Homo sapiens
Subsystem of Empty model structure (qLSLab/integrate), a genome-scale metabolic model of Homo sapiens. It holds 17 reactions and 19 genes.
The model file names no subsystems; reactions are grouped by the subsystem or pathway that their identifiers have in BiGG, VMH, KEGG or MetaCyc, so a group may be only a fragment of its pathway.

1. ASS1 (ARGSS), EC 6.3.4.5
   aspartatec + ATPc + citrullinec → AMPc + argininosuccinatec + Hc + Ppic  (cytosol)
   Genes: ASS1

2. ASL (ARGSL), EC 4.3.2.1
   argininosuccinatec → argininec + fumaratec  (cytosol)
   Genes: ASL

3. ODC1 (ORNDC), EC 4.1.1.17
   Hc + ornithinec → CO2c + putrescinec  (cytosol)
   Genes: ODC1

4. SpermidineSynthase (SPMS), EC 2.5.1.16
   ametamc + putrescinec → 5mtac + Hc + spermidinec  (cytosol)
   Genes: SRM

5. 5  methylthioadenosine phosphorylase (MTAP), EC 2.4.2.28
   5mtac + Pic → 5mdr1pc + adeninec  (cytosol)
   Genes: MTAP

6. MRI1 (MTRI), EC 5.3.1.23
   5mdr1pc → 5mdru1pc  (cytosol)

7. MTRUD (MDRPD), EC 4.2.1.109
   5mdru1pc → dkmppc + H2Oc  (cytosol)
   Genes: AQP8 or MIP or AQP5 or AQP2 or AQP4 or AQP1

8. dkmppDegradation (DKMPPD)
   dkmppc + H2Oc + O2c → 4methylthio2oxobutanoicacidc + formatec + 2 Hc + Pic  (cytosol)

9. TAT (UNK3), EC 2.6.1.5, 2.6.1.57
   4methylthio2oxobutanoicacidc + glutamatec → AKGc + methioninec  (cytosol)

10. AMD1 (ADMDC), EC 4.1.1.50
   SAMc + Hc → ametamc + CO2c  (cytosol)
   Genes: AMD1

11. ALDH4A1 (G5SADs)
   Lglu5semialdehydec ⇌ 1Pyrroline5carboxylatec + H2Oc + Hc  (cytosol)
   Genes: ALDH4A1

12. P5CR2nadh (PRO1x), EC 1.5.1.2, 1.5.99.8
   1Pyrroline5carboxylatec + 2 Hc + NADHc → NADc + prolinec  (cytosol)
   Genes: PYCR2

13. Aminobutyraldehyde dehydrogenase (ABUTD), EC 1.2.1.-, 1.2.1.19, 1.2.1.3
   4abutnc + H2Oc + NADc → 4aminobutyratec + 2 Hc + NADHc  (cytosol)

14. P5CR2nadph (P5CR), EC 1.5.1.2
   1Pyrroline5carboxylatec + 2 Hc + NADPHc → NADPc + prolinec  (cytosol)
   Genes: PYCR2

15. PRODH2 (PROD2), EC 1.5.-.-, 1.5.99.8
   FADc + prolinec → 1Pyrroline5carboxylatec + FADH2c + Hc  (cytosol)
   Genes: PRODH2 Closed in the default model.

16. CAD1 (CBPS), EC 6.3.5.5
   2 ATPc + glutaminec + H2Oc + HCO3c → 2 ADPc + carbamoylphosphatec + glutamatec + 2 Hc + Pic  (cytosol)
   Genes: CAD

17. Putrescine:oxygen oxidoreductase (deaminating) (PTRCOX1), EC 1.4.3.10, 1.4.3.22, 1.4.3.6
   H2Oc + O2c + putrescinec → 4abutnc + H2O2c + NH3c  (cytosol)
   Genes: AOC1 or AOC3 or AOC2

Genes: CAD, ASS1, ASL, ODC1, SRM, AMD1, MTAP, AQP8, MIP, AQP5, AQP2, AQP4, AQP1, ALDH4A1, PYCR2, PRODH2, AOC1, AOC3, AOC2